L-histidine biosynthesis in Serinicoccus marinus
Subsystem of Serinicoccus-marinus (paromita98/RECONSTRUCTION-OF-GENOME-SCALE-METABOLIC-MODEL), a genome-scale metabolic model of Serinicoccus marinus. It holds 11 reactions and 9 genes.

reaction | equation | compartment | EC | gene rule | PMID
rxn00789_c0: 1-(5-phospho-D-ribosyl)-ATP:diphosphate phospho-alpha-D-ribosyl-transferase | ATP + PRPP → PPi + H+ + Phosphoribosyl-ATP | cytosol | 2.4.2.17 | NZ_CP043808_1_1613787_1614689 | -
rxn02834_c0: Phosphoribosyl-ATP pyrophosphohydrolase | H2O + Phosphoribosyl-ATP → PPi + 2 H+ + Phosphoribosyl-AMP | cytosol | 3.6.1.31 | NZ_CP043808_1_1620456_1621046 | -
rxn02835_c0: 1-(5-phospho-D-ribosyl)-AMP 1,6-hydrolase | H2O + Phosphoribosyl-AMP ⇌ phosphoribosylformiminoaicar-phosphate | cytosol | 3.5.4.19 | NZ_CP043808_1_1620456_1621046 | -
rxn03175_c0: N-(5'-Phospho-D-ribosylformimino)-5-amino-1- (5''-phospho-D-ribosyl)-4-imidazolecarboxamide ketol-isomerase | H+ + phosphoribosylformiminoaicar-phosphate ⇌ phosphoribulosylformimino-AICAR-phosphate | cytosol | 5.3.1.16 | NZ_CP043808_1_1618901_1619623 | -
rxn03135_c0: Imidazole-glycerol-3-phosphate synthase | 2 H+ + L-Glutamate + D-erythro-imidazol-glycerol-phosphate + AICAR ⇌ L-Glutamine + phosphoribulosylformimino-AICAR-phosphate | cytosol | 4.3.2.10 | NZ_CP043808_1_1619644_1620405 | -
rxn02160_c0: L-Histidinol-phosphate phosphohydrolase | H2O + L-histidinol-phosphate → Phosphate + L-Histidinol | cytosol | 3.1.3.15 | NZ_CP043808_1_1617160_1618248 or NZ_CP043808_1_2357226_2358014 | -
rxn00859_c0: L-Histidinol:NAD+ oxidoreductase | H2O + 2 NAD + L-Histidinol → 3 H+ + 2 NADH + L-Histidine | cytosol | 1.1.1.23 | - | -
rxn02159_c0: L-Histidinol:NAD+ oxidoreductase | NAD + L-Histidinol ⇌ H+ + NADH + L-Histidinal | cytosol | 1.1.1.23 | - | -
rxn00863_c0: L-Histidinal:NAD+ oxidoreductase | H2O + NAD + L-Histidinal → 2 H+ + NADH + L-Histidine | cytosol | 1.1.1.23 | - | -
rxn02320_c0: 5-Amino-2-oxopentanoate:2-oxoglutarate aminotransferase | 2-Oxoglutarate + L-histidinol-phosphate ⇌ L-Glutamate + imidazole acetol-phosphate | cytosol | 2.6.1.9 | NZ_CP043808_1_1616030_1617055 or NZ_CP043808_1_2933991_2935037 | -
rxn02473_c0: D-erythro-1-(Imidazol-4-yl)glycerol 3-phosphate hydro-lyase | D-erythro-imidazol-glycerol-phosphate → H2O + imidazole acetol-phosphate | cytosol | 4.2.1.19 | NZ_CP043808_1_1617148_1618248 | -